Glycolysis / Gluconeogenesis in an organism or community that the file does not name
Subsystem of bin3.mdl (vicru93/Community-scale-metabolic-modelling-in-AD), a genome-scale metabolic model of an organism or community that the file does not name. It holds 13 reactions and 25 genes.
The model file names no subsystems; reactions are grouped by the subsystem or pathway that their identifiers have in BiGG, VMH, KEGG or MetaCyc, so a group may be only a fragment of its pathway.

- ATP + Oxaloacetate => ADP + CO2 + Phosphoenolpyruvate in the cytosol. ATP:oxaloacetate carboxy-lyase (transphosphorylating;phosphoenolpyruvate-forming) (EC 4.1.1.49), encoded by bin3.fa_assembly.RAST.CDS.807_mRNA and bin3.fa_assembly.RAST.CDS.807. Rhea 18620, 18618; KEGG R00341; MetaNetX MNXR103099.
- 2-Phospho-D-glycerate <=> H2O + Phosphoenolpyruvate in the cytosol. 2-phospho-D-glycerate hydro-lyase (phosphoenolpyruvate-forming) (EC 4.2.1.11), encoded by bin3.fa_assembly.RAST.CDS.659_mRNA and bin3.fa_assembly.RAST.CDS.659. Rhea 10167; KEGG R00658; MetaNetX MNXR97932.
- Oxaloacetate + GTP => CO2 + GDP + Phosphoenolpyruvate in the cytosol. GTP:oxaloacetate carboxy-lyase (adding GTP;phosphoenolpyruvate-forming) (EC 4.1.1.32), encoded by bin3.fa_assembly.RAST.CDS.450 and bin3.fa_assembly.RAST.CDS.450_mRNA. Rhea 10391; KEGG R00431; MetaNetX MNXR102487.
- Glyceraldehyde3-phosphate <=> Glycerone-phosphate in the cytosol. D-glyceraldehyde-3-phosphate aldose-ketose-isomerase (EC 5.3.1.1), encoded by bin3.fa_assembly.RAST.CDS.630 and bin3.fa_assembly.RAST.CDS.630_mRNA. Rhea 18588; KEGG R01015; MetaNetX MNXR104918.
- 2-Phospho-D-glycerate <=> 3-Phosphoglycerate in the cytosol. 2-Phospho-D-glycerate 2,3-phosphomutase (EC 5.4.2.12, 5.4.2.1, 5.4.2.11), encoded by bin3.fa_assembly.RAST.CDS.988_mRNA and bin3.fa_assembly.RAST.CDS.573_mRNA and bin3.fa_assembly.RAST.CDS.573 and bin3.fa_assembly.RAST.CDS.988. Rhea 15904; KEGG R01518; MetaNetX MNXR102547, MNXR133115.
- ATP + 3-Phosphoglycerate <=> ADP + 1,3-Bisphospho-D-glycerate in the cytosol. ATP:3-phospho-D-glycerate 1-phosphotransferase (EC 2.7.2.3), encoded by bin3.fa_assembly.RAST.CDS.987 and bin3.fa_assembly.RAST.CDS.987_mRNA. Rhea 14804; KEGG R01512; MetaNetX MNXR102538, MNXR141087.
- Glucose-1-phosphate <=> D-glucose-6-phosphate in the cytosol. alpha-D-Glucose 1-phosphate 1,6-phosphomutase (EC 5.4.2.5, 5.4.2.2), encoded by bin3.fa_assembly.RAST.CDS.64 and bin3.fa_assembly.RAST.CDS.64_mRNA. Rhea 23539; KEGG R00959, R08639; MetaNetX MNXR140129, MNXR102528.
- NAD + Dihydrolipoamide <=> NADH + H+ + Lipoamide in the cytosol. Dihydrolipoamide:NAD+ oxidoreductase (EC 1.8.1.4), encoded by bin3.fa_assembly.RAST.CDS.1138 and bin3.fa_assembly.RAST.CDS.1138_mRNA. Rhea 33062; KEGG R01698; MetaNetX MNXR100066.
- Lipoamide + 2-Hydroxyethyl-ThPP => TPP + S-Acetyldihydrolipoamide in the cytosol. 2-(alpha-Hydroxyethyl)thiamine diphosphate:lipoamide (EC 1.2.4.1), encoded by bin3.fa_assembly.RAST.CDS.850 and bin3.fa_assembly.RAST.CDS.849_mRNA and bin3.fa_assembly.RAST.CDS.849 and bin3.fa_assembly.RAST.CDS.850_mRNA. KEGG R03270; MetaNetX MNXR108063, MNXR102429.
- Pyruvate + TPP + H+ => CO2 + 2-Hydroxyethyl-ThPP in the cytosol. pyruvate:thiamin diphosphate acetaldehydetransferase (decarboxylating) (EC 1.2.4.1, 2.2.1.6, 4.1.1.1), encoded by bin3.fa_assembly.RAST.CDS.850 and bin3.fa_assembly.RAST.CDS.849_mRNA and bin3.fa_assembly.RAST.CDS.849 and bin3.fa_assembly.RAST.CDS.850_mRNA. KEGG R00014; MetaNetX MNXR102428.
- D-Glucose <=> beta-D-Glucose in the cytosol. D-glucose 1-epimerase (EC 5.1.3.3), encoded by bin3.fa_assembly.RAST.CDS.214_mRNA and bin3.fa_assembly.RAST.CDS.214. KEGG R01602; MetaNetX MNXR134274, MNXR107082.
- CoA + Pyruvate + 2 Oxidizedferredoxin => CO2 + Acetyl-CoA + H+ + 2 Reducedferredoxin in the cytosol. pyruvate:ferredoxin 2-oxidoreductase (CoA-acetylating) (EC 1.2.7.-, 1.2.7.1), encoded by bin3.fa_assembly.RAST.CDS.931. KEGG R01196; MetaNetX MNXR103066.
- Glucose-1-phosphate <=> 6-O-phosphonato-alpha-D-glucopyranose in the cytosol. phosphoglucose mutase (EC 5.4.2.2), encoded by bin3.fa_assembly.RAST.CDS.64 and bin3.fa_assembly.RAST.CDS.64_mRNA. KEGG R00959.